ROS detoxification in Staphylococcus aureus subsp aureus 21264
Subsystem of AGORA2 Staphylococcus aureus subsp aureus 21264, a genome-scale metabolic model of Staphylococcus aureus subsp aureus 21264, version 2.01. It holds 3 reactions and 8 genes.

1. Superoxide Dismutase, EC 1.15.1.1
   2 H+ + 2 superoxide -> Hydrogen peroxide + O2  (cytosol)
   Genes: (SA21264_RS07660 or SA21264_RS13695) or (SA21264_RS13695 or SA21264_RS07660)
   KEGG R00275; MetaNetX MNXR104498

2. hydrogen peroxide reductase (thioredoxin), EC 1.11.1.7
   Hydrogen peroxide + Reduced thioredoxin -> 2 H2O + Oxidized thioredoxin  (cytosol)
   Genes: SA21264_RS13145 or SA21264_RS06315 or SA21264_RS16635 or SA21264_RS10575 or SA21264_RS13170
   MetaNetX MNXR84323

3. Hydrogen-Peroxide:Hydrogen-Peroxide Oxidoreductase Ec:1.11.1.6
   2 Hydrogen peroxide -> 2 H2O + O2  (cytosol)
   Genes: SA21264_RS10045
   MetaNetX MNXR1045